AGORA 1.03 Bacteroides sp. 2_1_22: Pyruvate metabolism
Organism: Bacteroides sp. 2_1_22
14 reactions and 18 genes.

- D-Glyceraldehyde + proton + Nicotinamide adenine dinucleotide - reduced <=> Glycerol + Nicotinamide adenine dinucleotide in the cytosol. alcohol dehydrogenase (glycerol) (EC 1.1.1.21, 1.1.1.72), encoded by 469588.3.peg.3703 or 469588.3.peg.6.
- butanol + Nicotinamide adenine dinucleotide <=> Butanal + proton + Nicotinamide adenine dinucleotide - reduced in the cytosol. alcohol dehydrogenase (butanol) (EC 1.1.1, 1.1.1.-), encoded by 469588.3.peg.3983.
- 2 Ferricytochrome c + (R)-lactate => 2 Ferrocytochrome C + 2 proton + pyruvate in the cytosol. D-Lactate dehydrogenase irreversible, encoded by 469588.3.peg.4037.
- (R)-lactate + Nicotinamide adenine dinucleotide <=> proton + Nicotinamide adenine dinucleotide - reduced + pyruvate in the cytosol. D-Lactate Dehydrogenase (EC 1.1.1.28), encoded by 469588.3.peg.4037.
- Coenzyme A + pyruvate => Acetyl-CoA + Formate in the cytosol. pyruvate formate lyase (EC 2.3.1.54), encoded by (469588.3.peg.2491 and 469588.3.peg.2492) or 469588.3.peg.3028.
- Acetyl-CoA + Carboxybiotin-carboxyl-carrier protein => Holocarboxylase (biotin covalent bound to Lys residue of apoC) + Malonyl-CoA in the cytosol. Acetyl-CoA:carbon-dioxide ligase (ADP-forming), encoded by 469588.3.peg.1780 or 469588.3.peg.3907.
- Acetyl-CoA + carbon dioxide + Reduced ferredoxin <=> Coenzyme A + Oxidized ferredoxin + proton + pyruvate in the cytosol. Pyruvate-flavodoxin oxidoreductase (EC 1.2.7.-), encoded by 469588.3.peg.4270.
- Water + pyruvate + Ubiquinone-8 => acetate + carbon dioxide + Ubiquinol-8 in the cytosol. pyruvate oxidase, encoded by 469588.3.peg.4229.
- acetate + ATP <=> Acetyl phosphate + ADP in the cytosol. acetate kinase (EC 2.7.2.1, 2.7.2.15), encoded by 469588.3.peg.1107.
- Acetyl-CoA + hydrogenphosphate <=> Acetyl phosphate + Coenzyme A in the cytosol. phosphotransacetylase (EC 2.3.1.8), encoded by 469588.3.peg.1108.
- (R)-lactate + Ubiquinone-8 => pyruvate + Ubiquinol-8 in the cytosol. D-lactate dehydrogenase, encoded by 469588.3.peg.4037.
- (S)-malate(2-) + Nicotinamide adenine dinucleotide phosphate => carbon dioxide + Nicotinamide adenine dinucleotide phosphate - reduced + pyruvate in the cytosol. Malic Enzyme (NADP) (EC 1.1.1.40), encoded by 469588.3.peg.1674.
- Dihydroxyacetone phosphate => methylglyoxal + hydrogenphosphate in the cytosol. Methylglyoxal Synthase (EC 4.2.3.3), encoded by 469588.3.peg.1420 or (469588.3.peg.3408 and 469588.3.peg.3409).
- Reduced glutathione + methylglyoxal => (R)-S-lactoylglutathionate(1-) in the cytosol. Lactoylglutathione Lyase (EC 4.4.1.5), encoded by 469588.3.peg.4042.